One subsystem of HOT1A3_DRAM_genome_annotated_KO_2023_05_03_10_00_30_nogap_model_SEED_model (wosnat/HOT1A3-model), a genome-scale metabolic model of an organism or community that the file does not name: 11 reactions and 16 genes.
The model file names no subsystems; reactions are grouped by the subsystem or pathway that their identifiers have in BiGG, VMH, KEGG or MetaCyc, so a group may be only a fragment of its pathway.

reaction | equation | compartment | EC | gene rule | PMID
phosphate oxaloacetate carboxy lyase adding phosphatephosphoenolpyruvate forming | Phosphate + Oxaloacetate + H+ <-> H2O + CO2 + Phosphoenolpyruvate | cytosol_0 | 4.1.1.31 | ACZ81_RS16725 | -
NTP:pyruvate O2-phosphotransferase | Pyruvate + NTP <-> Phosphoenolpyruvate + H+ + NDP | cytosol_0 | 2.7.1.40 | ACZ81_RS11765 | -
S malate NAD plus oxidoreductase decarboxylating | NAD + L-Malate -> NADH + CO2 + Pyruvate | cytosol_0 | 1.1.1.38, 1.1.1.39 | ACZ81_RS17700 | -
ATP:pyruvate,water phosphotransferase | H2O + ATP + Pyruvate -> Phosphate + AMP + Phosphoenolpyruvate + 3 H+ | cytosol_0 | 2.7.9.2 | ACZ81_RS09130 | -
Lactate NAD plus oxidoreductase | NAD + D-Lactate <-> NADH + Pyruvate + H+ | cytosol_0 | 1.1.1.28 | ACZ81_RS09935 or ACZ81_RS12895 or ACZ81_RS16060 | -
(S)-Lactate:ferricytochrome-c 2-oxidoreductase | 2 Cytochrome c3+ + L-Lactate <-> Pyruvate + 2 H+ + 2 Cytochrome c2+ | cytosol_0 | 1.1.2.3 | ACZ81_RS16055 | -
(S)-Malate:NADP+ oxidoreductase(oxaloacetate-decarboxylating) | NADP + L-Malate -> NADPH + CO2 + Pyruvate | cytosol_0 | 1.1.1.40 | ACZ81_RS01995 | -
ATP acetate adenylyltransferase | ATP + Acetate -> PPi + Acetyl adenylate | cytosol_0 | 6.2.1.1 | ACZ81_RS16850 | -
acetyl adenylate CoA acetyltransferase | CoA + Acetyl adenylate <-> AMP + Acetyl-CoA + H+ | cytosol_0 | 6.2.1.1 | ACZ81_RS16850 | -
S Lactoylglutathione hydrolase | H2O + (R)-S-Lactoylglutathione -> GSH + H+ + D-Lactate | cytosol_0 | 3.1.2.6 | ACZ81_RS16505 or ACZ81_RS04355 or ACZ81_RS12140 or ACZ81_RS10320 | -
S Lactoylglutathione methylglyoxal lyase isomerizing | (R)-S-Lactoylglutathione <-> GSH + 2-Oxopropanal | cytosol_0 | 4.4.1.5 | ACZ81_RS14165 or ACZ81_RS05945 | -

Genes: ACZ81_RS09130, ACZ81_RS16725, ACZ81_RS09935, ACZ81_RS12895, ACZ81_RS16060, ACZ81_RS17700, ACZ81_RS01995, ACZ81_RS16850, ACZ81_RS16055, ACZ81_RS11765, ACZ81_RS16505, ACZ81_RS04355, ACZ81_RS12140, ACZ81_RS10320, ACZ81_RS14165, ACZ81_RS05945

Subsystem: Pyruvate metabolism